# Steroid biosynthesis - Burkholderia mallei NCTC 10229
KEGG pathway bml00100
Organism: Burkholderia mallei NCTC 10229 (Prokaryotes > Bacteria > Betaproteobacteria > Burkholderia)
The steps and any description are KEGG's general ones. This genome's genes are matched to them by orthology.
Class: Metabolism > Lipid metabolism

Reactions:
* trans,trans-Farnesyl diphosphate => Presqualene diphosphate. 2 trans,trans-Farnesyl diphosphate <=> Diphosphate + Presqualene diphosphate (R00702, EC 2.5.1.21). Catalysed by farnesyl-diphosphate farnesyltransferase: BMA10229_1132.
* Presqualene diphosphate => Squalene. Presqualene diphosphate + NADPH + H+ <=> Diphosphate + Squalene + NADP+ (R02872, EC 2.5.1.21). Catalysed by farnesyl-diphosphate farnesyltransferase: BMA10229_1132.
